1496.3127.PATRIC.KEGGprot.bhi (csbl/cdifficile_diet_interactions): Lysine biosynthesis
Organism: an organism or community that the file does not name
12 reactions and 36 genes.
The model file names no subsystems; reactions are grouped by the subsystem or pathway that their identifiers have in BiGG, VMH, KEGG or MetaCyc, so a group may be only a fragment of its pathway.
The model names genes by KEGG entries, such as dgi:Desgi_0526. These are probably homologs, not this organism's own genes.

1. 2-Aminoadipic Aminotransferase (rxn17384_c), EC 2.6.1.39
   2-Oxoglutarate + L-2-Aminoadipate <=> L-Glutamate + 2-Oxoadipate  (cytosol)
   Genes: dgi:Desgi_0526 or roc:HF520_02675 or mas:Mahau_2250 or cdc:CD196_3478 or cdrk:B9W14_12950 or aoe:Clos_1183 or cck:Ccar_08480 or dai:Desaci_2415 or cdc:CD196_2268

2. N-Succinyl-L-2,6-Diaminoheptanedioate:2-Oxoglutarate Amino-Transferase (rxn03087_c), EC 2.6.1.17
   2-Oxoglutarate + N-Succinyl-L-2,6-diaminopimelate <=> N-Succinyl-L-2-amino-6-oxopimelate + L-Glutamate  (cytosol)
   Genes: cdc:CD196_1901

3. Succinyl-Coa:2,3,4,5-Tetrahydropyridine-2,6-Dicarboxylate N-Succinyltransferase (rxn03031_c), EC 2.3.1.117
   H2O + Succinyl-CoA + tetrahydrodipicolinate <=> N-Succinyl-L-2-amino-6-oxopimelate + CoA  (cytosol)
   Genes: cdc:CD196_3041

4. N-Succinyl-LL-2,6-diaminoheptanedioate amidohydrolase (rxn01973_c), EC 3.5.1.18
   N-Succinyl-L-2,6-diaminopimelate + H2O <=> Succinate + LL-2,6-Diaminopimelate  (cytosol)
   Genes: tli:Tlie_0019 or lacy:A4V08_35160 or bsj:UP17_02535 or cdc:CD196_1852 or cdc:CD196_0307 or pub:SAR11_0462 or plx:CW734_04390 or puf:UFO1_1051 or jeh:EJN90_09380 or cdc:CD196_0152

5. N6-Acetyl-LL-2,6-diaminoheptanedioate amidohydrolase (rxn01972_c), EC 3.5.1.47
   N-acetyl-LL-2,6-diaminopimelate + H2O <=> LL-2,6-Diaminopimelate + Acetate  (cytosol)
   Genes: mpz:Marpi_0578 or cdf:CD630_32210

6. DAPE (rxn27789_c), EC 5.1.1.7
   LL-2,6-Diaminopimelate <=> meso-2,6-Diaminopimelate  (cytosol)
   Genes: cdc:CD196_2430

7. DAP-decarboxylase (rxn27788_c), EC 4.1.1.20
   meso-2,6-Diaminopimelate + H+ => L-Lysine + CO2  (cytosol)
   Genes: caer:CSV91_01285 or cdc:CD196_1728 or cdc:CD196_1917

8. Udp-N-Acetylmuramoyl-L-Alanyl-D-Glutamate:(L)-Meso-2,6-Diaminoheptanedioate Gamma-Ligase (Adp-Forming) (rxn02011_c), EC 6.3.2.13
   UDP-N-acetylmuramoyl-L-alanyl-D-glutamate + ATP + meso-2,6-Diaminopimelate => UDP-N-acetylmuramoyl-L-alanyl-D-gamma-glutamyl-meso-2-6-diaminopimelate + ADP + Phosphate + H+  (cytosol)
   Genes: smur:BWP33_05770 or cdc:CD196_2505

9. UDP-N-acetylmuramoyl-L-alanyl-D-glutamyl-meso-2,6-diaminopimeloyl-D-alanyl-D-alanine synthetase (rxn13914_c), EC 6.3.2.10, 6.3.2.15
   UDP-N-acetylmuramoyl-L-alanyl-D-gamma-glutamyl-meso-2-6-diaminopimelate + ATP + Ala-Ala <=> UDP-N-acetylmuramoyl-L-alanyl-D-glutamyl-6-carboxy-L-lysyl-D-alanyl- D-alanine + ADP + Phosphate + H+  (cytosol)
   Genes: thu:AC731_011185 or halk:CUU95_12670 or dsf:UWK_01734 or cdc:CD196_2496

10. (S)-2,3,4,5-tetrahydropyridine-2,6-dicarboxylate:NAD(P)+ oxidoreductase (rxn27816_c), EC 1.3.1.26
   tetrahydrodipicolinate + NAD <=> Dihydrodipicolinate + NADH + H+  (cytosol)
   Genes: cdc:CD196_3040 or cdf:CD630_32290

11. (S)-2,3,4,5-tetrahydropyridine-2,6-dicarboxylate:NAD(P)+ oxidoreductase (rxn27815_c), EC 1.3.1.26
   NADP + tetrahydrodipicolinate <=> NADPH + H+ + Dihydrodipicolinate  (cytosol)
   Genes: cdc:CD196_3040 or cdf:CD630_32290

12. Homocitrate Synthase (rxn30391_c), EC 2.3.3.14, 4.1.3.21
   H2O + Acetyl-CoA + 2-Oxoglutarate => Homocitrate + CoA + H+  (cytosol)
   Genes: cdc:CD196_0781

Genes: dgi:Desgi_0526, roc:HF520_02675, mas:Mahau_2250, cdc:CD196_3478, cdrk:B9W14_12950, aoe:Clos_1183, cck:Ccar_08480, dai:Desaci_2415, cdc:CD196_2268, tli:Tlie_0019, lacy:A4V08_35160, bsj:UP17_02535, cdc:CD196_1852, cdc:CD196_0307, pub:SAR11_0462, plx:CW734_04390, puf:UFO1_1051, jeh:EJN90_09380, cdc:CD196_0152, thu:AC731_011185, halk:CUU95_12670, dsf:UWK_01734, cdc:CD196_2496, caer:CSV91_01285, cdc:CD196_1728, cdc:CD196_1917, mpz:Marpi_0578, cdf:CD630_32210, cdc:CD196_3040, cdf:CD630_32290, cdc:CD196_1901, cdc:CD196_3041, cdc:CD196_2430, smur:BWP33_05770, cdc:CD196_2505, cdc:CD196_0781